Cardiolipin Biosynthesis CL(a-13:0/i-20:0/i-13:0/a-15:0)[rac] (SMP0476664)

Organism: Homo sapiens
Category: Metabolite Pathway / Metabolic

Description:
Cardiolipin (CL) is an important component of the inner mitochondrial membrane where it constitutes about 20% of the total lipid composition. It is essential for the optimal function of numerous enzymes that are involved in mitochondrial energy metabolism (Wikipedia). Cardiolipin biosynthesis occurs mainly in the mitochondria, but there also exists an alternative synthesis route for CDP-diacylglycerol that takes place in the endoplasmic reticulum. This second route may supplement this pathway. All membrane-localized enzymes are coloured dark green in the image. First, dihydroxyacetone phosphate (or glycerone phosphate) from glycolysis is used by the cytosolic enzyme glycerol-3-phosphate dehydrogenase [NAD(+)] to synthesize sn-glycerol 3-phosphate. Second, the mitochondrial outer membrane enzyme glycerol-3-phosphate acyltransferase esterifies an acyl-group to the sn-1 position of sn-glycerol 3-phosphate to form 1-acyl-sn-glycerol 3-phosphate (lysophosphatidic acid or LPA). Third, the enzyme 1-acyl-sn-glycerol-3-phosphate acyltransferase converts LPA into phosphatidic acid (PA or 1,2-diacyl-sn-glycerol 3-phosphate) by esterifying an acyl-group to the sn-2 position of the glycerol backbone. PA is then transferred to the inner mitochondrial membrane to continue cardiolipin synthesis. Fourth, magnesium-dependent phosphatidate cytidylyltransferase catalyzes the conversion of PA into CDP-diacylglycerol. Fifth, CDP-diacylglycerol--glycerol-3-phosphate 3-phosphatidyltransferase synthesizes phosphatidylglycerophosphate (PGP). Sixth, phosphatidylglycerophosphatase and protein-tyrosine phosphatase dephosphorylates PGP to form phosphatidylglycerol (PG). Last, cardiolipin synthase catalyzes the synthesis of cardiolipin by transferring a phosphatidyl group from a second CDP-diacylglycerol to PG. It requires a divalent metal cation cofactor.

Proteins:
Glycerol-3-phosphate dehydrogenase [NAD(+)], cytoplasmic (GPD1, P21695); 1-Acyl-sn-glycerol-3-phosphate acyltransferase epsilon (AGPAT5, Q9NUQ2); Phosphatidate cytidylyltransferase 2 (CDS2, O95674); CDP-diacylglycerol--glycerol-3-phosphate 3-phosphatidyltransferase, mitochondrial (PGS1, Q32NB8); Phosphatidylglycerophosphatase and protein-tyrosine phosphatase 1 (PTPMT1, Q8WUK0); Cardiolipin synthase (CRLS1, Q9UJA2); Glycerol-3-phosphate acyltransferase

Genes in the diagram:
GPAM

Metabolites:
Anteisotridecanoyl-CoA; CDP-DG(a-13:0/i-20:0); CDP-DG(i-13:0/a-15:0); Coenzyme A; Cytidine monophosphate; Cytidine triphosphate; Dihydroxyacetone phosphate; Glycerol 3-phosphate; Hydrogen Ion; Isoeicosanoyl-CoA; LysoPA(a-13:0/0:0); NAD; NADH; PA(a-13:0/i-20:0); PG(16:0/16:0); PGP(a-13:0/i-20:0); Phosphate; Pyrophosphate; Water

Reactions among these elements:
1. Dihydroxyacetone phosphate + NADH => Glycerol 3-phosphate + NAD; enzyme: Glycerol-3-phosphate dehydrogenase [NAD(+)], cytoplasmic (GPD1)
2. Anteisotridecanoyl-CoA + Glycerol 3-phosphate => Coenzyme A + LysoPA(a-13:0/0:0); enzyme: Glycerol-3-phosphate acyltransferase (GPAM)
3. LysoPA(a-13:0/0:0) + Isoeicosanoyl-CoA => PA(a-13:0/i-20:0) + Coenzyme A; enzyme: 1-Acyl-sn-glycerol-3-phosphate acyltransferase epsilon (AGPAT5)
4. Cytidine triphosphate + PA(a-13:0/i-20:0) => Pyrophosphate + CDP-DG(a-13:0/i-20:0); enzyme: Phosphatidate cytidylyltransferase 2 (CDS2)
5. CDP-DG(a-13:0/i-20:0) + Glycerol 3-phosphate => PGP(a-13:0/i-20:0) + Cytidine monophosphate; enzyme: CDP-diacylglycerol--glycerol-3-phosphate 3-phosphatidyltransferase, mitochondrial (PGS1)

References:
PMID 16678169, PMID 21173190, PMID 22409430, PMID 24549054, PMID 7772607, PMID 14702039, PMID 17974005